Microbial metabolism in diverse environments - Hydrocarboniclastica marina (part 2 of 2)
KEGG pathway hmi01120
Organism: Hydrocarboniclastica marina (Prokaryotes > Bacteria > other Gammaproteobacteria > Hydrocarboniclastica)
Projected from a reference pathway through KEGG orthologs, so not all of it need apply to this organism.

## Further reactions
  L-Glutamate <=> L-Glutamyl-tRNA(Glu). tRNA(Glu) + L-Glutamate + ATP <=> L-Glutamyl-tRNA(Glu) + Diphosphate + AMP (R05578, EC 6.1.1.17). Catalysed by glutamyl-tRNA synthetase: soil367_06400.
  L-Glutamyl-tRNA(Glu) <=> (S)-4-Amino-5-oxopentanoate. L-Glutamyl-tRNA(Glu) + NADPH + H+ <=> (S)-4-Amino-5-oxopentanoate + tRNA(Glu) + NADP+ (R04109, EC 1.2.1.70). Catalysed by glutamyl-tRNA reductase: soil367_04450.
  (S)-4-Amino-5-oxopentanoate <=> 5-Aminolevulinate. 5-Aminolevulinate <=> (S)-4-Amino-5-oxopentanoate (R02272, EC 5.4.3.8). Catalysed by glutamate-1-semialdehyde 2,1-aminomutase: hemL (soil367_02610).
  5-Aminolevulinate <=> Porphobilinogen. 2 5-Aminolevulinate <=> Porphobilinogen + 2 H2O (R00036, EC 4.2.1.24). Catalysed by porphobilinogen synthase: soil367_15975.
  Porphobilinogen <=> Hydroxymethylbilane. 4 Porphobilinogen + H2O <=> Hydroxymethylbilane + 4 Ammonia (R00084, EC 2.5.1.61). Catalysed by hydroxymethylbilane synthase: soil367_16315.
  Hydroxymethylbilane <=> Uroporphyrinogen III. Hydroxymethylbilane <=> Uroporphyrinogen III + H2O (R03165, EC 4.2.1.75). Catalysed by uroporphyrinogen-III synthase: soil367_16320.
  Uroporphyrinogen III <=> Precorrin 2. 2 S-Adenosyl-L-methionine + Uroporphyrinogen III <=> 2 S-Adenosyl-L-homocysteine + Precorrin 2 (R03194, EC 2.1.1.107). Catalysed by uroporphyrin-III C-methyltransferase / precorrin-2 dehydrogenase / sirohydrochlorin ferrochelatase: cobA (soil367_09785); uroporphyrin-III C-methyltransferase: soil367_16325.
  Precorrin 2 <=> Sirohydrochlorin. Precorrin 2 + NAD+ <=> Sirohydrochlorin + NADH + H+ (R03947, EC 1.3.1.76). Catalysed by uroporphyrin-III C-methyltransferase / precorrin-2 dehydrogenase / sirohydrochlorin ferrochelatase: cobA.
  Isocitrate <=> Glyoxylate. Isocitrate <=> Succinate + Glyoxylate (R00479, EC 4.1.3.1). Catalysed by isocitrate/methylisocitrate lyase: soil367_14325.
  3-Phospho-D-glycerate <=> 3-Phosphonooxypyruvate. 3-Phospho-D-glycerate + NAD+ <=> 3-Phosphonooxypyruvate + NADH + H+ (R01513, EC 1.1.1.95). Catalysed by D-3-phosphoglycerate dehydrogenase / 2-oxoglutarate reductase: soil367_12405.
  D-Fructose 6-phosphate <=> D-Erythrose 4-phosphate. D-Fructose 6-phosphate + Orthophosphate <=> Acetyl phosphate + D-Erythrose 4-phosphate + H2O (R00761, EC 4.1.2.22). Catalysed by xylulose-5-phosphate/fructose-6-phosphate phosphoketolase: soil367_14510.
  D-Fructose 6-phosphate <=> D-Fructose 1,6-bisphosphate. Diphosphate + D-Fructose 6-phosphate <=> Orthophosphate + D-Fructose 1,6-bisphosphate (R00764, EC 2.7.1.90). Catalysed by ATP-dependent phosphofructokinase / diphosphate-dependent phosphofructokinase: soil367_04135.
  D-Ribose 5-phosphate <=> 5-Phospho-alpha-D-ribose 1-diphosphate. ATP + D-Ribose 5-phosphate <=> AMP + 5-Phospho-alpha-D-ribose 1-diphosphate (R01049, EC 2.7.6.1). Catalysed by ribose-phosphate pyrophosphokinase: soil367_04425, soil367_14805.
  Glutaconyl-1-CoA <=> Crotonoyl-CoA. Glutaconyl-1-CoA <=> Crotonoyl-CoA + CO2 (R03028, EC 1.3.8.6, 7.2.4.5). Catalysed by carboxybiotin decarboxylase: soil367_10500.
  L-Serine <=> O-Acetyl-L-serine. L-Serine + Acetyl-CoA <=> O-Acetyl-L-serine + CoA (R00586, EC 2.3.1.30). Catalysed by serine O-acetyltransferase: cysE (soil367_08030).
  Hydrogen sulfide + O-Acetyl-L-serine <=> Acetate + L-Cysteine. O-Acetyl-L-serine + Hydrogen sulfide <=> L-Cysteine + Acetate (R00897, EC 2.5.1.47). Catalysed by cysteine synthase: cysK (soil367_10110).
  L-Serine <=> 5,10-Methylenetetrahydromethanopterin. L-Serine + 5,6,7,8-Tetrahydromethanopterin <=> 5,10-Methylenetetrahydromethanopterin + Glycine + H2O (R09099, EC 2.1.2.1). Catalysed by glycine hydroxymethyltransferase: soil367_03535.
  2-Phospho-D-glycerate <=> 3-Phospho-D-glycerate (R01518, EC 5.4.2.12). Catalysed by 2,3-bisphosphoglycerate-independent phosphoglycerate mutase: soil367_13390.
  alpha-D-Glucose 6-phosphate <=> beta-D-Fructose 6-phosphate (R02740, EC 5.3.1.9). Catalysed by glucose-6-phosphate isomerase: soil367_02535.
  4-Hydroxybenzoate <=> Phenol. 4-Hydroxybenzoate <=> Phenol + CO2 (R01238, EC 4.1.1.61). Catalysed by flavin prenyltransferase: soil367_04145.
  4-Hydroxybenzoate <=> 4-Hydroxybenzoyl-CoA. 4-Hydroxybenzoyl-CoA + H2O <=> 4-Hydroxybenzoate + CoA (R01301, EC 3.1.2.23). Catalysed by 4-hydroxybenzoyl-CoA thioesterase: ybgC (soil367_07720).
  Methylamine <=> Formaldehyde. Methylamine + H2O + 2 Amicyanin <=> Formaldehyde + Ammonia + 2 Reduced amicyanin + 2 H+ (R00606, EC 1.4.9.1). Catalysed by methylamine dehydrogenase light chain: soil367_17600; methylamine dehydrogenase heavy chain: soil367_17615.
  S-(Hydroxymethyl)glutathione <=> S-Formylglutathione. S-(Hydroxymethyl)glutathione + NAD+ <=> S-Formylglutathione + NADH + H+ (R06983, EC 1.1.1.284). Catalysed by S-(hydroxymethyl)glutathione dehydrogenase / alcohol dehydrogenase: soil367_17810.
  S-Formylglutathione <=> Formate. S-Formylglutathione + H2O <=> Formate + Glutathione (R00527, EC 3.1.2.12). Catalysed by S-formylglutathione hydrolase: fghA (soil367_17805).
  4-Cresol <=> 4-Hydroxybenzaldehyde. 4-Cresol + 4 Oxidized azurin + H2O <=> 4-Hydroxybenzaldehyde + 4 Reduced azurin + 4 H+ (R02675, EC 1.17.9.1). Catalysed by 4-cresol dehydrogenase (hydroxylating) flavoprotein subunit: soil367_10365.
  L-Aspartate 4-semialdehyde <=> (2S,4S)-4-Hydroxy-2,3,4,5-tetrahydrodipicolinate. L-Aspartate 4-semialdehyde + Pyruvate <=> (2S,4S)-4-Hydroxy-2,3,4,5-tetrahydrodipicolinate + H2O (R10147, EC 4.3.3.7). Catalysed by 4-hydroxy-tetrahydrodipicolinate synthase: soil367_07790.
  Ectoine <=> 5-Hydroxyectoine. Ectoine + 2-Oxoglutarate + Oxygen <=> 5-Hydroxyectoine + Succinate + CO2 (R08050, EC 1.14.11.55). Catalysed by ectoine hydroxylase: thpD (soil367_13195), thpD (soil367_14180).
  Pimeloyl-CoA <=> 6-Carboxyhex-2-enoyl-CoA. Pimeloyl-CoA + NAD+ <=> 6-Carboxyhex-2-enoyl-CoA + NADH + H+ (R05311, EC 1.3.1.62). Catalysed by pimeloyl-CoA dehydrogenase large subunit: soil367_02415; pimeloyl-CoA dehydrogenase small subunit: soil367_02410.
  3-Hydroxypimeloyl-CoA <=> 3-Oxopimeloyl-CoA. 3-Hydroxypimeloyl-CoA + NAD+ <=> 3-Oxopimeloyl-CoA + NADH + H+ (R05305, EC 1.1.1.35). Catalysed by 3-hydroxyacyl-CoA dehydrogenase / enoyl-CoA hydratase / 3-hydroxybutyryl-CoA epimerase: soil367_06185; 3-hydroxyacyl-CoA dehydrogenase / enoyl-CoA hydratase / 3-hydroxybutyryl-CoA epimerase / enoyl-CoA isomerase: soil367_08145; 3-hydroxyacyl-CoA dehydrogenase: soil367_02445.
  3-Oxopimeloyl-CoA <=> Glutaryl-CoA. 3-Oxopimeloyl-CoA + CoA <=> Glutaryl-CoA + Acetyl-CoA (R05586, EC 2.3.1.16). Catalysed by acetyl-CoA acyltransferase: soil367_02450, soil367_07320, soil367_08150.
  Xanthine <=> Urate. Xanthine + NAD+ + H2O <=> Urate + NADH + H+ (R02103, EC 1.17.1.4). Catalysed by xanthine dehydrogenase small subunit: xdhA (soil367_16865); xanthine dehydrogenase large subunit: xdhB (soil367_16870).
  5-Hydroxyisourate <=> 5-Hydroxy-2-oxo-4-ureido-2,5-dihydro-1H-imidazole-5-carboxylate. 5-Hydroxyisourate + H2O <=> 5-Hydroxy-2-oxo-4-ureido-2,5-dihydro-1H-imidazole-5-carboxylate (R06601, EC 3.5.2.17). Catalysed by 5-hydroxyisourate hydrolase: uraH (soil367_16885).
  5-Hydroxy-2-oxo-4-ureido-2,5-dihydro-1H-imidazole-5-carboxylate <=> (S)-Allantoin. 5-Hydroxy-2-oxo-4-ureido-2,5-dihydro-1H-imidazole-5-carboxylate <=> (S)-Allantoin + CO2 (R06604, EC 4.1.1.97). Catalysed by 2-oxo-4-hydroxy-4-carboxy-5-ureidoimidazoline decarboxylase: uraD (soil367_16880).
  (S)-Allantoin <=> Allantoate. (S)-Allantoin + H2O <=> Allantoate (R02425, EC 3.5.2.5). Catalysed by allantoinase: puuE (soil367_16835).
  Allantoate <=> (S)-Ureidoglycolate + Urea. Allantoate + H2O <=> (S)-Ureidoglycolate + Urea (R02422, EC 3.5.3.4). Catalysed by allantoicase: alc (soil367_16830).
  Urea <=> HCO3- + Ammonia. Urea + 2 H2O <=> HCO3- + 2 Ammonia (R13420, EC 3.5.1.5). Catalysed by urease subunit alpha: ureC (soil367_12710); urease subunit beta: soil367_12705; urease subunit gamma: ureA (soil367_12700).
  Ammonia <=> L-Glutamine. ATP + L-Glutamate + Ammonia <=> ADP + Orthophosphate + L-Glutamine (R00253, EC 6.3.1.2). Catalysed by glutamine synthetase: soil367_03080.
  Acrylic acid <=> Acrylamide. Acrylic acid + Ammonia <=> Acrylamide + H2O (R05551, EC 3.5.1.4). Catalysed by amidase: soil367_09495, soil367_10910.
  3'-Phosphoadenylyl sulfate <=> Adenylyl sulfate. 3'-Phosphoadenylyl sulfate + H2O <=> Adenylyl sulfate + Orthophosphate (R00508, EC 3.1.3.7). Catalysed by 3'(2'), 5'-bisphosphate nucleotidase: cysQ (soil367_11300).
  O-Succinyl-L-homoserine + Hydrogen sulfide <=> L-Homocysteine + Succinate (R01288, EC 2.5.1.48, 2.5.1.-). Catalysed by cystathionine gamma-synthase: soil367_05170; O-succinylhomoserine sulfhydrylase: soil367_09810.
  Thiosulfate <=> Sulfite. Thiosulfate + Cyanide ion <=> Sulfite + Thiocyanate (R01931, EC 2.8.1.1). Catalysed by thiosulfate/3-mercaptopyruvate sulfurtransferase: soil367_12185.
  Carbamoyl phosphate <=> Ammonia + CO2. ATP + Ammonia + HCO3- <=> ADP + Carbamoyl phosphate + H2O (R00150, EC 2.7.2.2). Catalysed by carbamate kinase: arcC (soil367_14990).
  D-Glucose 1-phosphate <=> UDP-glucose. UTP + D-Glucose 1-phosphate <=> Diphosphate + UDP-glucose (R00289, EC 2.7.7.9). Catalysed by UTP--glucose-1-phosphate uridylyltransferase: galU (soil367_07830).
  UDP-glucose <=> UDP-glucuronate. UDP-glucose + H2O + 2 NAD+ <=> UDP-glucuronate + 2 NADH + 2 H+ (R00286, EC 1.1.1.22). Catalysed by UDPglucose 6-dehydrogenase: soil367_07680.
  O-Phospho-L-serine <=> L-Serine. O-Phospho-L-serine + H2O <=> L-Serine + Orthophosphate (R00582, EC 3.1.3.3). Catalysed by phosphoserine phosphatase: serB (soil367_12220); phosphoserine / homoserine phosphotransferase: thrH (soil367_09980).
  Ethanol <=> Acetaldehyde. Ethanol + NAD+ <=> Acetaldehyde + NADH + H+ (R00754, EC 1.1.1.1). Catalysed by S-(hydroxymethyl)glutathione dehydrogenase / alcohol dehydrogenase: soil367_17810.
  D-Fructose 1-phosphate <=> Glycerone phosphate. D-Fructose 1-phosphate <=> Glycerone phosphate + D-Glyceraldehyde (R02568, EC 4.1.2.13). Catalysed by fructose-bisphosphate aldolase, class I: soil367_14320; fructose-bisphosphate aldolase, class II: soil367_13325.
  beta-D-Glucose <=> beta-D-Glucose 6-phosphate. ATP + beta-D-Glucose <=> ADP + beta-D-Glucose 6-phosphate (R01600, EC 2.7.1.2). Catalysed by glucokinase: glk (soil367_05620).
  alpha-D-Glucose <=> alpha-D-Glucose 6-phosphate. ATP + alpha-D-Glucose <=> ADP + alpha-D-Glucose 6-phosphate (R01786, EC 2.7.1.2). Catalysed by glucokinase: glk.
  D-Glucose 1-phosphate <=> alpha-D-Glucose 6-phosphate (R00959, EC 5.4.2.2). Catalysed by phosphomannomutase / phosphoglucomutase: soil367_15875.
  Benzoyl phosphate <=> Benzoate. Benzoyl phosphate + H2O <=> Benzoate + Orthophosphate (R01421, EC 3.6.1.7). Catalysed by acylphosphatase: soil367_07195.
  Pyridoxamine <=> Pyridoxal. Pyridoxamine + H2O + Oxygen <=> Pyridoxal + Ammonia + Hydrogen peroxide (R01710, EC 1.4.3.5). Catalysed by pyridoxamine 5'-phosphate oxidase: pdxH (soil367_00475).
  Pyridoxine <=> Pyridoxal. Pyridoxine + Oxygen <=> Pyridoxal + Hydrogen peroxide (R01711, EC 1.4.3.5). Catalysed by pyridoxamine 5'-phosphate oxidase: pdxH.
  L-Homoserine <=> O-Phospho-L-homoserine. ATP + L-Homoserine <=> ADP + O-Phospho-L-homoserine (R01771, EC 2.7.1.39). Catalysed by phosphoserine / homoserine phosphotransferase: thrH.
  O-Phospho-L-homoserine <=> L-Threonine. O-Phospho-L-homoserine + H2O <=> L-Threonine + Orthophosphate (R01466, EC 4.2.3.1). Catalysed by threonine synthase: soil367_04665.
  L-Homoserine <=> L-Aspartate 4-semialdehyde. L-Homoserine + NAD+ <=> L-Aspartate 4-semialdehyde + NADH + H+ (R01773, EC 1.1.1.3). Catalysed by homoserine dehydrogenase: soil367_04660.
  L-Homoserine <=> L-Aspartate 4-semialdehyde. L-Homoserine + NADP+ <=> L-Aspartate 4-semialdehyde + NADPH + H+ (R01775, EC 1.1.1.3). Catalysed by homoserine dehydrogenase: soil367_04660.
  L-Homoserine <=> O-Succinyl-L-homoserine. Succinyl-CoA + L-Homoserine <=> CoA + O-Succinyl-L-homoserine (R01777, EC 2.3.1.46). Catalysed by homoserine O-acetyltransferase/O-succinyltransferase: soil367_01815.
  N-Succinyl-LL-2,6-diaminoheptanedioate <=> LL-2,6-Diaminoheptanedioate. N-Succinyl-LL-2,6-diaminoheptanedioate + H2O <=> Succinate + LL-2,6-Diaminoheptanedioate (R02734, EC 3.5.1.18). Catalysed by succinyl-diaminopimelate desuccinylase: soil367_11155.
  LL-2,6-Diaminoheptanedioate <=> meso-2,6-Diaminoheptanedioate (R02735, EC 5.1.1.7). Catalysed by diaminopimelate epimerase: soil367_16280.
  meso-2,6-Diaminoheptanedioate <=> L-Lysine. meso-2,6-Diaminoheptanedioate <=> L-Lysine + CO2 (R00451, EC 4.1.1.20). Catalysed by diaminopimelate decarboxylase: lysA (soil367_16285).
  Geranoyl-CoA <=> 3-(4-Methylpent-3-en-1-yl)pent-2-enedioyl-CoA. ATP + Geranoyl-CoA + HCO3- <=> ADP + Orthophosphate + 3-(4-Methylpent-3-en-1-yl)pent-2-enedioyl-CoA (R03494, EC 6.4.1.5). Catalysed by geranyl-CoA carboxylase alpha subunit: soil367_12305; geranyl-CoA carboxylase beta subunit: soil367_12290.
  3-(4-Methylpent-3-en-1-yl)pent-2-enedioyl-CoA <=> 3-Hydroxy-3-(4-methylpent-3-en-1-yl)glutaryl-CoA. 3-Hydroxy-3-(4-methylpent-3-en-1-yl)glutaryl-CoA <=> 3-(4-Methylpent-3-en-1-yl)pent-2-enedioyl-CoA + H2O (R03493, EC 4.2.1.57). Catalysed by isohexenylglutaconyl-CoA hydratase: soil367_12300.
  3-Hydroxy-3-(4-methylpent-3-en-1-yl)glutaryl-CoA <=> 7-Methyl-3-oxo-6-octenoyl-CoA. 3-Hydroxy-3-(4-methylpent-3-en-1-yl)glutaryl-CoA <=> 7-Methyl-3-oxo-6-octenoyl-CoA + Acetate (R08090, EC 4.1.3.4). Catalysed by hydroxymethylglutaryl-CoA lyase: soil367_05290.
  7-Methyl-3-oxo-6-octenoyl-CoA <=> 5-Methylhex-4-enoyl-CoA + Acetyl-CoA. 7-Methyl-3-oxo-6-octenoyl-CoA + CoA <=> 5-Methylhex-4-enoyl-CoA + Acetyl-CoA (R08091, EC 2.3.1.16). Catalysed by acetyl-CoA acyltransferase: soil367_02450, soil367_07320, soil367_08150.
  (2E)-5-Methylhexa-2,4-dienoyl-CoA <=> 3-Hydroxy-5-methylhex-4-enoyl-CoA. (2E)-5-Methylhexa-2,4-dienoyl-CoA + H2O <=> 3-Hydroxy-5-methylhex-4-enoyl-CoA (R08093, EC 4.2.1.17). Catalysed by enoyl-CoA hydratase: soil367_15270; 3-hydroxyacyl-CoA dehydrogenase / enoyl-CoA hydratase / 3-hydroxybutyryl-CoA epimerase: soil367_06185; 3-hydroxyacyl-CoA dehydrogenase / enoyl-CoA hydratase / 3-hydroxybutyryl-CoA epimerase / enoyl-CoA isomerase: soil367_08145.
  3-Hydroxy-5-methylhex-4-enoyl-CoA <=> 5-Methyl-3-oxo-4-hexenoyl-CoA. 3-Hydroxy-5-methylhex-4-enoyl-CoA + NAD+ <=> 5-Methyl-3-oxo-4-hexenoyl-CoA + NADH + H+ (R08094, EC 1.1.1.35). Catalysed by 3-hydroxyacyl-CoA dehydrogenase / enoyl-CoA hydratase / 3-hydroxybutyryl-CoA epimerase: soil367_06185; 3-hydroxyacyl-CoA dehydrogenase / enoyl-CoA hydratase / 3-hydroxybutyryl-CoA epimerase / enoyl-CoA isomerase: soil367_08145.
  5-Methyl-3-oxo-4-hexenoyl-CoA <=> 3-Methylcrotonyl-CoA. 5-Methyl-3-oxo-4-hexenoyl-CoA + CoA <=> 3-Methylcrotonyl-CoA + Acetyl-CoA (R08095, EC 2.3.1.16). Catalysed by acetyl-CoA acyltransferase: soil367_02450, soil367_07320, soil367_08150.
  O-Phospho-L-serine <=> 3-Phosphonooxypyruvate. O-Phospho-L-serine + 2-Oxoglutarate <=> 3-Phosphonooxypyruvate + L-Glutamate (R04173, EC 2.6.1.52). Catalysed by phosphoserine aminotransferase: soil367_07260.
  2,3,4,5-Tetrahydrodipicolinate <=> (2S,4S)-4-Hydroxy-2,3,4,5-tetrahydrodipicolinate. 2,3,4,5-Tetrahydrodipicolinate + NAD+ + H2O <=> (2S,4S)-4-Hydroxy-2,3,4,5-tetrahydrodipicolinate + NADH + H+ (R04198, EC 1.17.1.8). Catalysed by 4-hydroxy-tetrahydrodipicolinate reductase: soil367_13705.
  2,3,4,5-Tetrahydrodipicolinate <=> (2S,4S)-4-Hydroxy-2,3,4,5-tetrahydrodipicolinate. 2,3,4,5-Tetrahydrodipicolinate + NADP+ + H2O <=> (2S,4S)-4-Hydroxy-2,3,4,5-tetrahydrodipicolinate + NADPH + H+ (R04199, EC 1.17.1.8). Catalysed by 4-hydroxy-tetrahydrodipicolinate reductase: soil367_13705.
  2,3,4,5-Tetrahydrodipicolinate <=> N-Succinyl-2-L-amino-6-oxoheptanedioate. Succinyl-CoA + 2,3,4,5-Tetrahydrodipicolinate + H2O <=> CoA + N-Succinyl-2-L-amino-6-oxoheptanedioate (R04365, EC 2.3.1.117). Catalysed by 2,3,4,5-tetrahydropyridine-2,6-dicarboxylate N-succinyltransferase: dapD (soil367_11150).
  N-Succinyl-LL-2,6-diaminoheptanedioate <=> N-Succinyl-2-L-amino-6-oxoheptanedioate. N-Succinyl-LL-2,6-diaminoheptanedioate + 2-Oxoglutarate <=> N-Succinyl-2-L-amino-6-oxoheptanedioate + L-Glutamate (R04475, EC 2.6.1.17). Catalysed by acetylornithine/N-succinyldiaminopimelate aminotransferase: soil367_04590; N-succinyldiaminopimelate aminotransferase: dapC (soil367_11140).
  1,2-Dichloroethane <=> 2-Chloroethanol. 1,2-Dichloroethane + H2O <=> 2-Chloroethanol + Hydrochloric acid (R05284, EC 3.8.1.5). Catalysed by haloalkane dehalogenase: soil367_05850.
  Chloroacetaldehyde <=> Chloroacetic acid. Chloroacetaldehyde + NAD+ + H2O <=> Chloroacetic acid + NADH + H+ (R05286, EC 1.2.1.3). Catalysed by aldehyde dehydrogenase (NAD+): soil367_02465.
  Chloroacetic acid <=> Glycolate. Chloroacetic acid + H2O <=> Glycolate + Hydrochloric acid (R05287, EC 3.8.1.2, 3.8.1.3). Catalysed by 2-haloacid dehalogenase: soil367_17255; haloacetate dehalogenase: soil367_14890.
  trans-1,3-Dichloropropene <=> trans-3-Chloro-2-propene-1-ol. trans-1,3-Dichloropropene + H2O <=> trans-3-Chloro-2-propene-1-ol + Hydrochloric acid (R05367, EC 3.8.1.5). Catalysed by haloalkane dehalogenase: soil367_05850.
  trans-3-Chloro-2-propene-1-ol <=> trans-3-Chloroallyl aldehyde. trans-3-Chloro-2-propene-1-ol + NAD+ <=> trans-3-Chloroallyl aldehyde + NADH + H+ (R05233, EC 1.1.1.1). Catalysed by S-(hydroxymethyl)glutathione dehydrogenase / alcohol dehydrogenase: soil367_17810.
  trans-3-Chloroallyl aldehyde <=> trans-3-Chloroacrylic acid. trans-3-Chloroallyl aldehyde + H2O <=> trans-3-Chloroacrylic acid + 2 H+ (R05237, EC 1.2.1.3). Catalysed by aldehyde dehydrogenase (NAD+): soil367_02465.
  cis-1,3-Dichloropropene <=> cis-3-Chloro-2-propene-1-ol. cis-1,3-Dichloropropene + H2O <=> cis-3-Chloro-2-propene-1-ol + Hydrochloric acid (R05368, EC 3.8.1.5). Catalysed by haloalkane dehalogenase: soil367_05850.
  cis-3-Chloro-2-propene-1-ol <=> cis-3-Chloroallyl aldehyde. cis-3-Chloro-2-propene-1-ol + NAD+ <=> cis-3-Chloroallyl aldehyde + NADH + H+ (R05234, EC 1.1.1.1). Catalysed by S-(hydroxymethyl)glutathione dehydrogenase / alcohol dehydrogenase: soil367_17810.
  cis-3-Chloroallyl aldehyde <=> cis-3-Chloroacrylic acid. cis-3-Chloroallyl aldehyde + H2O <=> cis-3-Chloroacrylic acid + 2 H+ (R05238, EC 1.2.1.3). Catalysed by aldehyde dehydrogenase (NAD+): soil367_02465.
  1,3,4,6-Tetrachloro-1,4-cyclohexadiene <=> 2,4,5-Trichloro-2,5-cyclohexadiene-1-ol. 1,3,4,6-Tetrachloro-1,4-cyclohexadiene + H2O <=> 2,4,5-Trichloro-2,5-cyclohexadiene-1-ol + Hydrochloric acid (R05369, EC 3.8.1.5). Catalysed by haloalkane dehalogenase: soil367_05850.
  2,4,5-Trichloro-2,5-cyclohexadiene-1-ol <=> 2,5-Dichloro-2,5-cyclohexadiene-1,4-diol. 2,4,5-Trichloro-2,5-cyclohexadiene-1-ol + H2O <=> 2,5-Dichloro-2,5-cyclohexadiene-1,4-diol + Hydrochloric acid (R05370, EC 3.8.1.5). Catalysed by haloalkane dehalogenase: soil367_05850.
  Benzoylacetyl-CoA <=> Benzoyl-CoA. Benzoylacetyl-CoA + CoA <=> Benzoyl-CoA + Acetyl-CoA (R05506, EC 2.3.1.16). Catalysed by acetyl-CoA acyltransferase: soil367_02450, soil367_07320, soil367_08150.
  Cyanuric acid <=> 1-Carboxybiuret. Cyanuric acid + H2O <=> 1-Carboxybiuret (R12332, EC 3.5.2.15). Catalysed by cyanuric acid amidohydrolase: soil367_16665.
  Urea-1-carboxylate <=> CO2. Urea-1-carboxylate + H2O <=> 2 CO2 + 2 Ammonia (R00005, EC 3.5.1.54). Catalysed by allophanate hydrolase: soil367_09325, atzF (soil367_14570), atzF (soil367_16805).
  Biuret <=> Urea-1-carboxylate. Biuret + H2O <=> Urea-1-carboxylate + Ammonia (R05563, EC 3.5.1.84). Catalysed by biuret amidohydrolase: soil367_16640, soil367_16795, soil367_16800.
  1-Hydroxymethylnaphthalene <=> 1-Naphthaldehyde. 1-Hydroxymethylnaphthalene + NAD+ <=> 1-Naphthaldehyde + NADH + H+ (R06917, EC 1.1.1.1). Catalysed by S-(hydroxymethyl)glutathione dehydrogenase / alcohol dehydrogenase: soil367_17810.
  (2-Naphthyl)methanol <=> 2-Naphthaldehyde. (2-Naphthyl)methanol + NAD+ <=> 2-Naphthaldehyde + NADH + H+ (R06927, EC 1.1.1.1). Catalysed by S-(hydroxymethyl)glutathione dehydrogenase / alcohol dehydrogenase: soil367_17810.
  2-Phenylacetamide <=> Phenylacetic acid. 2-Phenylacetamide + H2O <=> Phenylacetic acid + Ammonia (R02540, EC 3.5.1.4). Catalysed by amidase: soil367_09495, soil367_10910.
  beta-1,2,3,4,5,6-Hexachlorocyclohexane <=> beta-2,3,4,5,6-Pentachlorocyclohexanol. beta-1,2,3,4,5,6-Hexachlorocyclohexane + H2O <=> beta-2,3,4,5,6-Pentachlorocyclohexanol + Hydrochloric acid (R07669, EC 3.8.1.5). Catalysed by haloalkane dehalogenase: soil367_05850.
  beta-2,3,4,5,6-Pentachlorocyclohexanol <=> beta-2,3,5,6-Tetrachloro-1,4-cyclohexanediol. beta-2,3,4,5,6-Pentachlorocyclohexanol + H2O <=> beta-2,3,5,6-Tetrachloro-1,4-cyclohexanediol + Hydrochloric acid (R07670, EC 3.8.1.5). Catalysed by haloalkane dehalogenase: soil367_05850.
  Thiobenzamide <=> Thiobenzamide S-oxide. Thiobenzamide + Oxygen + NADPH + H+ <=> Thiobenzamide S-oxide + NADP+ + H2O (R07836, EC 1.14.13.-). Catalysed by monooxygenase: soil367_14745.
  Thiobenzamide S-oxide <=> Thiobenzamide S,S-dioxide. Thiobenzamide S-oxide + NADPH + H+ + Oxygen <=> Thiobenzamide S,S-dioxide + NADP+ + H2O (R07837, EC 1.14.13.-). Catalysed by monooxygenase: soil367_14745.
  Benzamide <=> Benzoate. Benzamide + H2O <=> Benzoate + Ammonia (R05590, EC 3.5.1.4). Catalysed by amidase: soil367_09495, soil367_10910.
  Trinitrotoluene <=> 4-Hydroxylamino-2,6-dinitrotoluene. Trinitrotoluene + 2 NADPH + 2 H+ <=> 4-Hydroxylamino-2,6-dinitrotoluene + 2 NADP+ + H2O (R08014, EC 1.-.-.-). Catalysed by N-ethylmaleimide reductase: soil367_14955.
  Trinitrotoluene <=> 4-Hydroxylamino-2,6-dinitrotoluene. Trinitrotoluene + 2 NADH + 2 H+ <=> 4-Hydroxylamino-2,6-dinitrotoluene + 2 NAD+ + H2O (R08017, EC 1.-.-.-). Catalysed by N-ethylmaleimide reductase: soil367_14955.
  Trinitrotoluene <=> 2-Hydroxylamino-4,6-dinitrotoluene. Trinitrotoluene + 2 NADH + 2 H+ <=> 2-Hydroxylamino-4,6-dinitrotoluene + 2 NAD+ + H2O (R08042, EC 1.-.-.-). Catalysed by N-ethylmaleimide reductase: soil367_14955.
  Links (R)-(+)-Citronellal and Citronellate. (R)-(+)-Citronellal + NAD+ + H2O <=> Citronellate + NADH + H+ (R08087, EC 1.2.1.-). Catalysed by citronellol/citronellal dehydrogenase: soil367_12285.
  Citronellate <=> Citronellyl-CoA. Citronellate + CoA + ATP <=> Citronellyl-CoA + AMP + Diphosphate (R08088, EC 6.2.1.-). Catalysed by citronellyl-CoA synthetase: soil367_12310.
  Citronellyl-CoA <=> Geranoyl-CoA. Citronellyl-CoA + Acceptor <=> Geranoyl-CoA + Reduced acceptor (R08089, EC 1.3.99.-). Catalysed by citronellyl-CoA dehydrogenase: soil367_12295.
  Links (S)-(-)-Citronellal and Citronellate. (S)-(-)-Citronellal + NAD+ + H2O <=> Citronellate + NADH + H+ (R08096, EC 1.2.1.-). Catalysed by citronellol/citronellal dehydrogenase: soil367_12285.
  Links beta-Citronellol and (R)-(+)-Citronellal. beta-Citronellol + NAD+ <=> (R)-(+)-Citronellal + NADH + H+ (R10125, EC 1.1.1.-). Catalysed by citronellol/citronellal dehydrogenase: soil367_12285.
  Links (-)-Citronellol and (S)-(-)-Citronellal. (-)-Citronellol + NAD+ <=> (S)-(-)-Citronellal + NADH + H+ (R10126, EC 1.1.1.-). Catalysed by citronellol/citronellal dehydrogenase: soil367_12285.
  2,4-Dimethylphenol <=> 4-Hydroxy-3-methylbenzaldehyde. 2,4-Dimethylphenol + 4 Oxidized azurin + H2O <=> 4-Hydroxy-3-methylbenzaldehyde + 4 Reduced azurin + 4 H+ (R11194, EC 1.17.9.1). Catalysed by 4-cresol dehydrogenase (hydroxylating) flavoprotein subunit: soil367_10365.
  3,24-Dioxocholest-4-en-26-oyl-CoA <=> 3-Oxochol-4-en-24-oyl-CoA. 3,24-Dioxocholest-4-en-26-oyl-CoA + CoA <=> 3-Oxochol-4-en-24-oyl-CoA + Propanoyl-CoA (R13467, EC 2.3.1.16). Catalysed by acetyl-CoA acyltransferase: soil367_02450, soil367_07320, soil367_08150.
  3,22-Dioxochol-4-en-24-oyl-CoA <=> 3-Oxopregnene-20-carboxyl-CoA. 3,22-Dioxochol-4-en-24-oyl-CoA + CoA <=> 3-Oxopregnene-20-carboxyl-CoA + Acetyl-CoA (R13471, EC 2.3.1.16). Catalysed by acetyl-CoA acyltransferase: soil367_02450, soil367_07320, soil367_08150.
  3-[(3aS,4S,5R,7aS)-5-Hydroxy-7a-methyl-1-oxooctahydro-1H-inden-4-yl]-3-oxopropanoyl-CoA <=> (3aS,4S,5R,7aS)-5-Hydroxy-7a-methyl-1-oxooctahydro-1H-indene-4-carboxyl-CoA + Acetyl-CoA. 3-[(3aS,4S,5R,7aS)-5-Hydroxy-7a-methyl-1-oxooctahydro-1H-inden-4-yl]-3-oxopropanoyl-CoA + CoA <=> (3aS,4S,5R,7aS)-5-Hydroxy-7a-methyl-1-oxooctahydro-1H-indene-4-carboxyl-CoA + Acetyl-CoA (R13479, EC 2.3.1.16). Catalysed by acetyl-CoA acyltransferase: soil367_02450, soil367_07320, soil367_08150.
  9-Carboxy-6-methyl-3,7-dioxononanoyl-CoA <=> 7-Carboxy-4-methyl-5-oxoheptanoyl-CoA. 9-Carboxy-6-methyl-3,7-dioxononanoyl-CoA + CoA <=> 7-Carboxy-4-methyl-5-oxoheptanoyl-CoA + Acetyl-CoA (R13483, EC 2.3.1.16). Catalysed by acetyl-CoA acyltransferase: soil367_02450, soil367_07320, soil367_08150.
  Guanidine <=> Carboxyguanidine. ATP + Guanidine + HCO3- <=> ADP + Orthophosphate + Carboxyguanidine (R13626, EC 6.3.4.26). Catalysed by urea/guanidine carboxylase: uca (soil367_14550).
  Carboxyguanidine <=> Urea-1-carboxylate. Carboxyguanidine + H2O <=> Urea-1-carboxylate + Ammonia (R13628, EC 3.5.1.140). Catalysed by carboxyguanidine deiminase: soil367_14540; carboxyguanidine deiminase: soil367_14545.

## Other genes on the map
  soil367_11030: CoA transferase [K01796; EC 5.1.99.4]
  soil367_04250: mxaJ protein [K16254]

## Modules complete in this genome
  Ectoine biosynthesis, aspartate => ectoine (M00033)
  Pentose phosphate pathway, non-oxidative phase, fructose-6P => ribose-5P (M00007)
  Entner-Doudoroff pathway, glucose-6P => glyceraldehyde-3P + pyruvate (M00008)
  Phosphate acetyltransferase-acetate kinase pathway, acetyl-CoA => acetate (M00579)
  Methylcitrate cycle (M00982)
